Vitamin B6 metabolism in Leuconostoc pseudomesenteroides 4882
Subsystem of AGORA2 Leuconostoc pseudomesenteroides 4882, a genome-scale metabolic model of Leuconostoc pseudomesenteroides 4882, version 2.01. It holds 4 reactions and 3 genes.
Reactions are grouped by the subsystem they have in other AGORA2 strains.

- D-Erythrose 4-phosphate + H2O + NAD+ ⇌ 4-Phospho-D-erythronate + 2 H+ + NADH in the cytoplasm. Erythrose 4-phosphate dehydrogenase (EC 1.2.1.72), encoded by Q5C_RS06040. MetaNetX MNXR1822.
- Glyceraldehyde 3-phosphate + L-glutamine + D-ribulose 5-phosphate(2-) → L-glutamate + 3 H2O + H+ + phosphate + Pyridoxal 5-phosphate in the cytoplasm. Pyridoxine biosynthesis glutamine amidotransferase (EC 2.4.2.-), no gene assigned. MetaNetX MNXR79873.
- L-glutamate + 2-Oxo-3-hydroxy-4-phosphobutanoate ⇌ 2-Oxoglutarate + O-Phospho-4-hydroxy-L-threonine in the cytoplasm. O-Phospho-4-hydroxy-L-threonine:2-oxoglutarate aminotransferase (EC 2.6.1.52), encoded by Q5C_RS07780. MetaNetX MNXR32039.
- H2O + O-Phospho-4-hydroxy-L-threonine → 4-Hydroxy-L-threonine + phosphate in the cytoplasm. 4-Hydroxy-L-threonine synthase (EC 4.2.3.1), encoded by Q5C_RS05375. MetaNetX MNXR239.